One subsystem of Model Exported from COBRA Toolbox (emilpaulitz/PCM), a genome-scale metabolic model of Arabidopsis thaliana: 10 reactions and 19 genes.

- Adenosine 5-triphosphate + CoA + Acetate → Diphosphate, Pyrophosphate + Adenosine 5-monophosphate + [FA0705] CoA 2:0 [Acetyl coenzyme A] in the chloroplast. Acetate:CoA ligase (AMP-forming) (EC 6.2.1.1), encoded by LOC117863378 or lcl_NC_048263.1_prot_XP_034590640.1_2049 or lcl_NC_048269.1_prot_XP_034602941.1_989.
- H2O, water + [FA0705] CoA 2:0 [Acetyl coenzyme A] + Oxaloacetate → CoA + H+, proton + Citrate in the chloroplast. acetyl-CoA:oxaloacetate C-acetyltransferase (thioester-hydrolysing) (EC 2.3.3.1, 2.3.3.3, 2.3.3.5, 2.3.3.16), encoded by lcl_NC_048263.1_prot_XP_034601673.1_602 or lcl_NC_048263.1_prot_XP_034601681.1_603.
- alpha-Ketoglutarate, 2-Oxoglutarate + Glutamine + 2 H+, proton + 2 Reduced ferredoxin → 2 Glutamate + 2 Oxidized ferredoxin in the chloroplast. L-glutamate:ferredoxin oxidoreductase (transaminating) (EC 1.4.7.1), encoded by LOC117843736 or LOC117848374 or lcl_NC_048264.1_prot_XP_034580309.1_4758 or lcl_NC_048267.1_prot_XP_034596602.1_3114.
- Citrate ⇌ H2O, water + cis-Aconitate in the chloroplast. citrate hydro-lyase (cis-aconitate-forming) (EC 4.2.1.3), encoded by LOC117838259 or lcl_NC_048268.1_prot_XP_034599715.1_452 or lcl_NC_048271.1_prot_XP_034574104.1_6239.
- Isocitrate ⇌ H2O, water + cis-Aconitate in the chloroplast. isocitrate hydro-lyase (cis-aconitate-forming) (EC 4.2.1.3), encoded by LOC117838259 or lcl_NC_048268.1_prot_XP_034599715.1_452 or lcl_NC_048271.1_prot_XP_034574104.1_6239.
- H2O, water + 10-Formyltetrahydrofolate → Formate + H+, proton + 5,6,7,8-Tetrahydrofolate in the chloroplast. 10-formyltetrahydrofolate amidohydrolase (EC 3.5.1.10), encoded by GRMZM2G019437_T03.CDS or GRMZM2G155626_T01.CDS or GRMZM2G019437_T01.CDS or GRMZM2G019437_T02.CDS or GRMZM2G168281_T01.CDS. Evidence and GPR from Uniprot or BRENDA
- NAD+ + Formate ⇌ NADH + CO2, carbon dioxide in the chloroplast. formate:NAD+ oxidoreductase (EC 1.17.1.9), encoded by lcl_NC_048266.1_prot_XP_034591485.1_1596.
- NADH + Hydroxypyruvate → NAD+ + Glycerate in the chloroplast. D-glycerate:NAD+ 2-oxidoreductase (EC 1.1.1.26, 1.1.1.29, 1.1.1.81), no gene assigned. Imported from aragem model, gpr from Uniprot
- 2 Hydrogen peroxide → 2 H2O, water + O2, oxygen in the chloroplast. hydrogen-peroxide:hydrogen-peroxide oxidoreductase (EC 1.11.1.21, 1.11.1.6), no gene assigned. Imported from aragem model, gpr from Uniprot
- NADPH + Hydroxypyruvate → NADP+ + Glycerate in the chloroplast. D-glycerate:NADP+ 2-oxidoreductase (EC 1.1.1.79, 1.1.1.81), encoded by GLYR2 [At1g17650]. Imported from aragem model, gpr from Uniprot

Subsystem: Glyoxylate and dicarboxylate metabolism